SRR9219885.asm1 (Gibbons-Lab/2021_microbiome_course_data): Nitrogen metabolism
Organism: an organism or community that the file does not name
26 reactions and 31 genes.
The model file names no subsystems; reactions are grouped by the subsystem or pathway that their identifiers have in BiGG, VMH, KEGG or MetaCyc, so a group may be only a fragment of its pathway.

reaction | equation | compartment | EC | gene rule | PMID
4-(2-Aminoethyl)-1,2-benzenediol:oxygen oxidoreductase(deaminating)(flavin-containing) | Dopamine + H2O + O2 => 3,4-Dihydroxyphenylacetaldehyde + Hydrogen peroxide + Ammonium | periplasm | 1.4.3.21, 1.4.3.4, 1.4.9.2, 1.4.99.4 | - | -
Allantoinase | Allantoin + H2O => Allantoate + H+ | cytosol | 3.5.2.5 | k141_245_3 | -
Allantoate amidinohydrolase | Allantoate + H2O + 2 H+ => CO2 + Ammonium + S-ureidoglycine | cytosol | - | k141_143_17 | -
Ureidoglycine aminohydrolase | H2O + S-ureidoglycine => Ammonium + (-)-Ureidoglycolate | cytosol | - | k141_143_18 | -
Ureidoglycolate hydrolase | H2O + 2 H+ + (-)-Ureidoglycolate => CO2 + Glyoxylate + 2 Ammonium | cytosol | 3.5.1.116, 3.5.3.19 | k141_245_9 | -
Carbamate kinase | ATP + CO2 + Ammonium <=> ADP + Carbamoyl phosphate + 2 H+ | cytosol | 2.7.2.2 | k141_143_12 or k141_91_65 | -
Cyanate aminohydrolase | Cyanate + 3 H+ + Bicarbonate => 2 CO2 + Ammonium | cytosol | 4.2.1.104 | - | -
Carboxylic acid dissociation | CO2 + H2O <=> Carbonic acid | cytosol | - | k141_244_11 | -
NADH:flavorubredoxin oxidoreductase | H+ + NADH + 2 Nitric oxide => H2O + Nitrous oxide + NAD+ | cytosol | 1.7.1.14 | k141_61_49 and k141_61_50 | -
Nitrate reductase (Ubiquinol-8) | Nitrate [periplasm] + Ubiquinol-8 [cytosol] => H2O [periplasm] + Nitrite [periplasm] + Ubiquinone-8 [cytosol] | several | - | (k141_118_11 and k141_118_12 and k141_118_15) or (k141_118_11 and k141_118_12 and k141_118_13 and k141_118_14 and k141_118_15) | -
Nitrite Reductase (Ubiquinole-8, periplasm) | 2 H+ [periplasm] + Nitrite [periplasm] + 3 Ubiquinol-8 [cytosol] => 2 H2O [periplasm] + Ammonium [periplasm] + 3 Ubiquinone-8 [cytosol] | several | - | (k141_43_131 and k141_43_132 and k141_43_134) or (k141_43_131 and k141_43_132 and k141_43_133 and k141_43_134) | -
Nitrite Reductase (Menaquinole-8, periplasm) | 2 H+ [periplasm] + 3 Menaquinol 8 [cytosol] + Nitrite [periplasm] => 2 H2O [periplasm] + 3 Menaquinone 8 [cytosol] + Ammonium [periplasm] | several | - | (k141_43_131 and k141_43_132 and k141_43_134) or (k141_43_131 and k141_43_132 and k141_43_133 and k141_43_134) | -
Nitrate reductase (Menaquinol-8) (periplasm) | Menaquinol 8 [cytosol] + Nitrate [periplasm] => H2O [periplasm] + Menaquinone 8 [cytosol] + Nitrite [periplasm] | several | 1.7.99.4 | (k141_118_11 and k141_118_12 and k141_118_15) or (k141_118_11 and k141_118_12 and k141_118_15 and k141_118_16) | -
Nitric oxide dioxygenase | NADH + 2 Nitric oxide + 2 O2 => H+ + NAD+ + 2 Nitrate | cytosol | 1.14.12.17 | k141_272_33 | -
Ferredoxin-nitrate reductase | 2 Reduced ferredoxin + 2 H+ + Nitrate => 2 Oxidized ferredoxin + H2O + Nitrite | cytosol | 1.7.7.2 | k141_136_4 | -
Nitrite Reductase (NADPH) | 5 H+ + 3 NADPH + Nitrite => 2 H2O + 3 NADP+ + Ammonium | cytosol | 1.7.1.4 | k141_170_28 | -
Nitrite reductase (NADH) | 4 H+ + 3 NADH + Nitrite => H2O + 3 NAD+ + Ammonium hydroxide | cytosol | - | k141_170_28 | -
Nitrite reductase (NADPH) | 4 H+ + 3 NADPH + Nitrite => H2O + 3 NADP+ + Ammonium hydroxide | cytosol | 1.7.1.4 | k141_170_28 | -
Nitrate reductase (NADH) | H+ + NADH + Nitrate => H2O + NAD+ + Nitrite | cytosol | 1.7.1.1, 1.7.1.2 | k141_167_24 or k141_61_111 | -
Nitrate reductase (Cytochrome c) periplasmic | 2 Ferrocytochrome C [cytosol] + 4 H+ [cytosol] + Nitrate [cytosol] => 2 Ferricytochrome c [cytosol] + H2O [cytosol] + 2 H+ [periplasm] + Nitrite [cytosol] | several | - | (k141_49_10 and k141_49_11) or (k141_49_10 and k141_49_11 and k141_49_8) | -
Nitric oxide dioxygenase | NADPH + 2 Nitric oxide + 2 O2 => H+ + NADP+ + 2 Nitrate | cytosol | 1.14.12.17 | k141_272_33 | -
Tyramine:oxygen oxidoreductase(deaminating)(flavin-containing) (periplasm) | H2O + O2 + Tyramine => 4-Hydroxyphenylacetaldehyde + Hydrogen peroxide + Ammonium | periplasm | 1.4.3.21, 1.4.3.22, 1.4.3.4, 1.4.9.2, 1.4.99.4 | - | -
Urea carboxylase | ATP + Bicarbonate + Urea <=> ADP + Allophanate + H+ + Phosphate | cytosol | 6.3.4.6 | k141_277_57 | -
Allophanate hydrolase | Allophanate + H2O + 3 H+ => 2 CO2 + 2 Ammonium | cytosol | 3.5.1.54 | k141_277_56 or k141_277_57 or (k141_277_56 and k141_277_57) | -
Glutamate dehydrogenase (NAD) | L-Glutamate + H2O + NAD+ <=> 2-Oxoglutarate + 2 H+ + NADH + Ammonia | cytosol | 1.4.1.2, 1.4.1.3, 1.4.1.4 | k141_139_71 | -
L-glutamate ferredoxin oxidoreductase | 2-Oxoglutarate + 2 Reduced ferredoxin + L-Glutamine + 2 H+ => 2 Oxidized ferredoxin + 2 L-Glutamate | cytosol | 1.4.7.1 | k141_97_11 | -